One subsystem of Path2Models BMID000000142087, a genome-scale metabolic model of Bacillus thuringiensis serovar kurstaki str. HD73: 14 reactions and 7 genes.
The model assigns no subsystems; reactions are grouped by the KEGG pathway of their KEGG reaction, so a group may be only a fragment of its pathway. Arrows are two-way because the pipeline did not curate directions.

1. butanoyl-CoA:acetyl-CoA C-butanoyltransferase, EC 2.3.1.155, 2.3.1.16, 2.3.1.9
   CoA + 3-oxohexanoyl-CoA <-> acetyl-CoA(4-) + butanoyl-CoA  (intracellular)
   Genes: HD73_3901 or HD73_4309 or HD73_5751

2. (S)-hydroxyhexanoyl-CoA:NAD+ oxidoreductase, EC 1.1.1.211, 1.1.1.35
   H(+) + NADH(2-) + 3-oxohexanoyl-CoA <-> (S)-3-hydroxyhexanoyl-CoA + NAD(+)  (intracellular)
   Genes: HD73_5374

3. (S)-Hydroxyhexanoyl-CoA hydro-lyase, EC 4.2.1.-, 4.2.1.17, 4.2.1.74
   H2O + trans-hex-2-enoyl-CoA <-> (S)-3-hydroxyhexanoyl-CoA  (intracellular)
   Genes: HD73_4817

4. (S)-hydroxyoctanoyl-CoA:NAD+ oxidoreductase, EC 1.1.1.211, 1.1.1.35
   H(+) + NADH(2-) + 3-oxooctanoyl-CoA <-> (S)-3-hydroxyoctanoyl-CoA + NAD(+)  (intracellular)
   Genes: HD73_5374

5. (S)-Hydroxyoctanoyl-CoA hydro-lyase, EC 4.2.1.17, 4.2.1.74
   H2O + trans-oct-2-enoyl-CoA <-> (S)-3-hydroxyoctanoyl-CoA  (intracellular)
   Genes: HD73_4817

6. (S)-hydroxydecanoyl-CoA:NAD+ oxidoreductase, EC 1.1.1.211, 1.1.1.35
   H(+) + NADH(2-) + 3-oxodecanoyl-CoA <-> (S)-3-hydroxydecanoyl-CoA + NAD(+)  (intracellular)
   Genes: HD73_5374

7. (S)-Hydroxydecanoyl-CoA hydro-lyase, EC 4.2.1.17, 4.2.1.74
   H2O + trans-dec-2-enoyl-CoA <-> (S)-3-hydroxydecanoyl-CoA  (intracellular)
   Genes: HD73_4817

8. (S)-3-hydroxydodecanoyl-CoA:NAD+ oxidoreductase, EC 1.1.1.211, 1.1.1.35
   H(+) + NADH(2-) + 3-oxolauroyl-CoA <-> (S)-3-hydroxylauroyl-CoA + NAD(+)  (intracellular)
   Genes: HD73_5374

9. (S)-3-Hydroxydodecanoyl-CoA hydro-lyase, EC 4.2.1.17, 4.2.1.74
   H2O + trans-dodec-2-enoyl-CoA(4-) <-> (S)-3-hydroxylauroyl-CoA  (intracellular)
   Genes: HD73_4817

10. (S)-3-Hydroxytetradecanoyl-CoA:NAD+ oxidoreductase, EC 1.1.1.211, 1.1.1.35
   H(+) + NADH(2-) + 3-oxotetradecanoyl-CoA <-> (S)-3-hydroxytetradecanoyl-CoA + NAD(+)  (intracellular)
   Genes: HD73_5374

11. (S)-3-Hydroxytetradecanoyl-CoA hydro-lyase, EC 4.2.1.17, 4.2.1.74
   H2O + trans-tetradec-2-enoyl-CoA <-> (S)-3-hydroxytetradecanoyl-CoA  (intracellular)
   Genes: HD73_4817

12. (S)-3-Hydroxyhexadecanoyl-CoA:NAD+ oxidoreductase, EC 1.1.1.211, 1.1.1.35
   H(+) + NADH(2-) + 3-oxopalmitoyl-CoA(4-) <-> NAD(+) + (S)-3-hydroxypalmitoyl-CoA  (intracellular)
   Genes: HD73_5374

13. (S)-3-Hydroxyhexadecanoyl-CoA hydro-lyase, EC 4.2.1.17, 4.2.1.74
   H2O + (E)-hexadec-2-enoyl-CoA <-> (S)-3-hydroxypalmitoyl-CoA  (intracellular)
   Genes: HD73_4817

14. Palmitoyl-CoA hydrolase, EC 3.1.2.2, 3.1.2.22
   H2O + palmitoyl-CoA <-> H(+) + palmitate + CoA  (intracellular)
   Genes: HD73_1245 or HD73_4819

Subsystem: Fatty acid elongation